sulfolactate degradation III in an organism or community that the file does not name
Subsystem of agita_genomic (mishakula-group/Dechloromonas_agitata_GSM), a genome-scale metabolic model of an organism or community that the file does not name. It holds 7 reactions and 1 gene.

1. L-Aspartate:2-oxoglutarate aminotransferase (ASPATh), EC 2.6.1.1, 2.6.1.57, 2.6.1.27
   2-Oxoglutarate-c0 + L-Aspartate-c0 ⇌ L-Glutamate-c0 + Oxaloacetate-c0  (cytosol)
   Genes: NZ_KI912532_1_2686672_2685488

2. L-Phenylalanine:2-oxoglutarate aminotransferase (rxn00493_c0), EC 2.6.1.57
   2-Oxoglutarate-c0 + L-Phenylalanine-c0 ⇌ L-Glutamate-c0 + Phenylpyruvate-c0  (cytosol)
   Genes: NZ_KI912532_1_2686672_2685488

3. L-tyrosine:2-oxoglutarate aminotransferase (TYRTA), EC 2.6.1.57
   2-Oxoglutarate-c0 + L-Tyrosine-c0 ⇌ L-Glutamate-c0 + p-hydroxyphenylpyruvate-c0  (cytosol)
   Genes: NZ_KI912532_1_2686672_2685488

4. L-Cysteine:2-oxoglutarate aminotransferase (CYSAT), EC 2.6.1.1, 2.6.1.57, 2.6.1.27
   2-Oxoglutarate-c0 + L-Cysteine-c0 ⇌ L-Glutamate-c0 + Mercaptopyruvate-c0  (cytosol)
   Genes: NZ_KI912532_1_2686672_2685488

5. L-cysteate:2-oxoglutarate aminotransferase (AATC), EC 2.6.1.1, 2.6.1.57, 2.6.1.27
   2-Oxoglutarate-c0 + L-Cysteate-c0 ⇌ L-Glutamate-c0 + 3-Sulfopyruvate-c0  (cytosol)
   Genes: NZ_KI912532_1_2686672_2685488

6. 3-Sulfino-L-alanine:2-oxoglutarate aminotransferase (rxn01906_c0), EC 2.6.1.1, 2.6.1.57, 2.6.1.27
   2-Oxoglutarate-c0 + 3-Sulfinoalanine-c0 ⇌ L-Glutamate-c0 + 3-Sulfinopyruvate  (cytosol)
   Genes: NZ_KI912532_1_2686672_2685488

7. L-erythro-4-Hydroxyglutamate:2-oxoglutarate aminotransferase (rxn15507_c0), EC 2.6.1.1, 2.6.1.57, 2.6.1.27
   2-Oxoglutarate-c0 + L-erythro-4-Hydroxyglutamate-c0 ⇌ L-Glutamate-c0 + (2R)-2-hydroxy-4-oxopentanedioate  (cytosol)
   Genes: NZ_KI912532_1_2686672_2685488